Tryptophan metabolism in Massilia sp. WF1
Subsystem of 1406431.0 (lanl/friendlyNets), a genome-scale metabolic model of Massilia sp. WF1. It holds 5 reactions and 3 genes.
The model file names no subsystems; reactions are grouped by the subsystem or pathway that their identifiers have in BiGG, VMH, KEGG or MetaCyc, so a group may be only a fragment of its pathway.

reaction | equation | compartment | EC | gene rule | PMID
3-Hydroxy-L-kynurenine hydrolase | 3-Hydroxy-L-kynurenine + H2O -> L-Alanine + 3-Hydroxyanthranilate + H+ | cytosol | 3.7.1.3 | WP_229411265.1 | -
L-Kynurenine hydrolase | L-Kynurenine + H2O <-> L-Alanine + H+ + Anthranilate | cytosol | 3.7.1.3 | WP_229411265.1 | -
L-tryptophan:oxygen 2,3-oxidoreductase (decyclizing) | O2 + L-Tryptophan -> N-Formylkynurenine | cytosol | 1.13.11.11, 1.13.11.52 | WP_047826186.1 | -
N-Formyl-L-kynurenine amidohydrolase | N-Formylkynurenine + H2O <-> Formate + H+ + L-Kynurenine | cytosol | 3.5.1.9 | WP_047826185.1 | -
rxn02989 | 2-Amino-3-carboxymuconate semialdehyde -> H2O + Quinolinate | cytosol | - | - | -

Genes: WP_229411265.1, WP_047826185.1, WP_047826186.1